# Alanine, aspartate and glutamate metabolism - Pseudomonas putida NBRC 14164
KEGG pathway ppun00250
Organism: Pseudomonas putida NBRC 14164 (Prokaryotes > Bacteria > other Gammaproteobacteria > Pseudomonas)
Derived from the reference map by orthology, which does not show that the pathway is active here.
Class: Metabolism > Amino acid metabolism

## Reactions
4-Aminobutanoate <=> Succinate semialdehyde. 4-Aminobutanoate + 2-Oxoglutarate <=> Succinate semialdehyde + L-Glutamate (R01648, EC 2.6.1.19). Catalysed by 5-aminovalerate/4-aminobutyrate aminotransferase: PP4_02320.
Succinate semialdehyde => Succinate. Succinate semialdehyde + NAD+ + H2O <=> Succinate + NADH + H+ (R00713, EC 1.2.1.16, 1.2.1.24). Catalysed by succinate-semialdehyde dehydrogenase / glutarate-semialdehyde dehydrogenase: PP4_02310, gabD (PP4_20680); succinate-semialdehyde dehydrogenase: PP4_25230.
Succinate semialdehyde => Succinate. Succinate semialdehyde + NADP+ + H2O <=> Succinate + NADPH + H+ (R00714, EC 1.2.1.16, 1.2.1.79). Catalysed by succinate-semialdehyde dehydrogenase / glutarate-semialdehyde dehydrogenase: PP4_02310, gabD; succinate-semialdehyde dehydrogenase: PP4_25230.
L-Glutamate <=> Ammonia + 2-Oxoglutarate. L-Glutamate + NAD+ + H2O <=> 2-Oxoglutarate + Ammonia + NADH + H+ (R00243, EC 1.4.1.2). Catalysed by glutamate dehydrogenase: gdhB (PP4_37690).
L-Glutamate <=> Ammonia + 2-Oxoglutarate. L-Glutamate + NADP+ + H2O <=> 2-Oxoglutarate + Ammonia + NADPH + H+ (R00248, EC 1.4.1.13, 1.4.1.4). Catalysed by glutamate dehydrogenase (NADP+): gdhA (PP4_46000); glutamate synthase (NADPH) large chain: gltB (PP4_51410); glutamate synthase (NADPH) small chain: gltD (PP4_51400).
L-Glutamine + 2-Oxoglutarate => L-Glutamate. 2 L-Glutamate + NADP+ <=> L-Glutamine + 2-Oxoglutarate + NADPH + H+ (R00114, EC 1.4.1.13). Catalysed by glutamate synthase (NADPH) large chain: gltB; glutamate synthase (NADPH) small chain: gltD.
L-Glutamate => L-Glutamine. ATP + L-Glutamate + Ammonia <=> ADP + Orthophosphate + L-Glutamine (R00253, EC 6.3.1.2). Catalysed by glutamine synthetase: PP4_12730, PP4_13620, glnT (PP4_21630), PP4_25200, PP4_36440, glnA (PP4_51120), spuB (PP4_52550), spuI (PP4_52560), PP4_53600.
L-Glutamine => Ammonia + L-Glutamate. L-Glutamine + H2O <=> L-Glutamate + Ammonia (R00256, EC 3.5.1.2, 3.5.1.38, 6.3.5.5). Catalysed by glutaminase: glsA (PP4_19370); carbamoyl-phosphate synthase large subunit: carB (PP4_47040); carbamoyl-phosphate synthase small subunit: carA (PP4_47050); glutamin-(asparagin-)ase: ansB (PP4_19030).
L-Glutamine => Carbamoyl phosphate. 2 ATP + L-Glutamine + HCO3- + H2O <=> 2 ADP + Orthophosphate + L-Glutamate + Carbamoyl phosphate (R00575, EC 6.3.5.5). Catalysed by carbamoyl-phosphate synthase large subunit: carB; carbamoyl-phosphate synthase small subunit: carA.
2-Oxoglutaramate => 2-Oxoglutarate. 2-Oxoglutaramate + H2O <=> 2-Oxoglutarate + Ammonia (R00269, EC 3.5.1.3). Catalysed by omega-amidase: PP4_44150.
L-Glutamine => D-Glucosamine 6-phosphate. L-Glutamine + D-Fructose 6-phosphate <=> L-Glutamate + D-Glucosamine 6-phosphate (R00768, EC 2.6.1.16). Catalysed by glutamine---fructose-6-phosphate transaminase (isomerizing): glmS (PP4_54300).
L-Glutamine => 5-Phosphoribosylamine. 5-Phosphoribosylamine + Diphosphate + L-Glutamate <=> L-Glutamine + 5-Phospho-alpha-D-ribose 1-diphosphate + H2O (R01072, EC 2.4.2.14). Catalysed by amidophosphoribosyltransferase: purF (PP4_38340).
(S)-1-Pyrroline-5-carboxylate <=> L-Glutamate. (S)-1-Pyrroline-5-carboxylate + NAD+ + 2 H2O <=> L-Glutamate + NADH + H+ (R00707, EC 1.2.1.88). Catalysed by RHH-type transcriptional regulator, proline utilization regulon repressor / proline dehydrogenase / delta 1-pyrroline-5-carboxylate dehydrogenase: putA (PP4_50110).
(S)-1-Pyrroline-5-carboxylate <=> L-Glutamate. (S)-1-Pyrroline-5-carboxylate + NADP+ + 2 H2O <=> L-Glutamate + NADPH + H+ (R00708, EC 1.2.1.88). Catalysed by RHH-type transcriptional regulator, proline utilization regulon repressor / proline dehydrogenase / delta 1-pyrroline-5-carboxylate dehydrogenase: putA.
L-Alanine <=> Pyruvate. L-Alanine + 2-Oxoglutarate <=> Pyruvate + L-Glutamate (R00258, EC 2.6.1.2). Catalysed by alanine-synthesizing transaminase: alaA (PP4_39120).
2-Oxosuccinamate => Oxaloacetate. 2-Oxosuccinamate + H2O <=> Oxaloacetate + Ammonia (R00348, EC 3.5.1.3). Catalysed by omega-amidase: PP4_44150.
L-Aspartate <=> Oxaloacetate. L-Aspartate + 2-Oxoglutarate <=> Oxaloacetate + L-Glutamate (R00355, EC 2.6.1.1). Catalysed by aspartate aminotransferase: aspB (PP4_20640), aspB (PP4_26470).
L-Aspartate => Oxaloacetate. L-Aspartate + H2O + Oxygen <=> Oxaloacetate + Ammonia + Hydrogen peroxide (R00357, EC 1.4.3.16). Catalysed by L-aspartate oxidase: nadB (PP4_09760).
L-Asparagine => L-Aspartate. L-Asparagine + H2O <=> L-Aspartate + Ammonia (R00485, EC 3.5.1.1, 3.5.1.38). Catalysed by L-asparaginase: ansA (PP4_05290), PP4_11040; glutamin-(asparagin-)ase: ansB.
L-Aspartate => Fumarate. L-Aspartate <=> Fumarate + Ammonia (R00490, EC 4.3.1.1). Catalysed by aspartate ammonia-lyase: aspA (PP4_53990).
L-Aspartate <=> L-Asparagine. ATP + L-Aspartate + L-Glutamine + H2O <=> AMP + Diphosphate + L-Asparagine + L-Glutamate (R00578, EC 6.3.5.4). Catalysed by asparagine synthase (glutamine-hydrolysing): asnB (PP4_40200).
L-Aspartate => N6-(1,2-Dicarboxyethyl)-AMP. GTP + IMP + L-Aspartate <=> GDP + Orthophosphate + N6-(1,2-Dicarboxyethyl)-AMP (R01135, EC 6.3.4.4). Catalysed by adenylosuccinate synthase: purA (PP4_49550).
N6-(1,2-Dicarboxyethyl)-AMP => Fumarate. N6-(1,2-Dicarboxyethyl)-AMP <=> Fumarate + AMP (R01083, EC 4.3.2.2). Catalysed by adenylosuccinate lyase: purB (PP4_17370).
L-Aspartate => N-Carbamoyl-L-aspartate. Carbamoyl phosphate + L-Aspartate <=> Orthophosphate + N-Carbamoyl-L-aspartate (R01397, EC 2.1.3.2). Catalysed by aspartate carbamoyltransferase catalytic subunit: pyrB (PP4_50650).
L-Aspartate => N-(L-Arginino)succinate. ATP + L-Citrulline + L-Aspartate <=> AMP + Diphosphate + N-(L-Arginino)succinate (R01954, EC 6.3.4.5). Catalysed by argininosuccinate synthase: argG (PP4_10310).
N-(L-Arginino)succinate => Fumarate. N-(L-Arginino)succinate <=> Fumarate + L-Arginine (R01086, EC 4.3.2.1). Catalysed by argininosuccinate lyase: argH (PP4_01820).
